Starch and sucrose metabolism in [Ruminococcus] sp. CAG:382 (metagenomic species pangenome msp_0686)
Subsystem of Gut microbiome atlas model msp_0686, a genome-scale metabolic model of [Ruminococcus] sp. CAG:382 (metagenomic species pangenome msp_0686). It holds 13 reactions.
The model file names no subsystems; reactions are grouped by the subsystem or pathway that their identifiers have in BiGG, VMH, KEGG or MetaCyc, so a group may be only a fragment of its pathway.

reaction | equation | compartment | EC | gene rule | PMID
beta-D-Glucoside glucohydrolase | H2O + CELB -> 2 beta-D-Glucose | cytosol | 3.2.1.21 | - | -
1,4-beta-D-Glucan glucohydrolase | H2O + CELB -> 2 D-Glucose | cytosol | 3.2.1.74, 3.2.1.21 | - | -
Amylomaltase (maltotriose) | Maltose + Amylotriose <-> D-Glucose + Maltotetraose | cytosol | 2.4.1.25 | - | -
Amylomaltase (maltotetraose) | Maltose + Maltotetraose <-> D-Glucose + Maltopentaose | cytosol | 2.4.1.25 | - | -
Amylomaltase (maltopentaose) | Maltose + Maltopentaose <-> D-Glucose + Maltohexaose | cytosol | 2.4.1.25 | - | -
Sucrose 6-phosphate fructohydrolase | H2O + 6-Phosphosucrose -> D-glucose-6-phosphate + D-Fructose | cytosol | 3.2.1.26 | - | -
1,4-alpha-D-Glucan:orthophosphate alpha-D-glucosyltransferase | Phosphate + H+ + Starch <-> Glucose-1-phosphate + Amylose | cytosol | 2.4.1.1 | - | -
ATP:alpha-D-glucose-1-phosphate adenyltransferase | ATP + Glucose-1-phosphate <-> PPi + ADPglucose | cytosol | 2.7.7.27 | - | -
D-Glucoside glucohydrolase | H2O + D-Glucoside -> D-Glucose + ROH | cytosol | 3.2.1.21 | - | -
rxn11965 | H+ + TRHL + Protein N-pros-phosphohistidine -> Trehalose 6-phosphate + Protein histidine | cytosol | 2.7.1.69 | - | -
1,4-alpha-D-Glucan maltohydrolase | Starch -> 4 D-Glucose + Maltose | cytosol | 3.2.1.2 | - | -
alpha-D-Glucoside glucohydrolase | H2O + Maltose -> 2 D-Glucose | cytosol | 3.2.1.20 | - | -
Protein-N(pai)-phosphohistidine:sugar N(pai)-phosphotransferase | H+ + Maltose + Protein N-pros-phosphohistidine -> maltose-6-phosphate + Protein histidine | cytosol | 2.7.1.69 | - | -